AGORA 1.03 Campylobacter coli JV20: Heme synthesis
Organism: Campylobacter coli JV20
8 reactions and 7 genes.

- Fe2+ + Protoporphyrin => 2 proton + Protoheme in the cytosol. Ferrochelatase, Cytosol, encoded by 864566.3.peg.1430.
- L-Glutamate 1-semialdehyde <=> 5-Amino-4-oxopentanoate in the cytosol. glutamate-1-semialdehyde aminotransferase (EC 5.4.3.8), encoded by 864566.3.peg.496.
- 2 5-Amino-4-oxopentanoate => 2 Water + proton + Porphobilinogen in the cytosol. Porphobilinogen Synthase (EC 4.2.1.24), encoded by 864566.3.peg.359.
- Water + 4 Porphobilinogen => Hydroxymethylbilane + 4 Ammonium in the cytosol. Hydroxymethylbilane Synthase (EC 2.5.1.61, 4.3.1.8), encoded by 864566.3.peg.1471.
- Hydroxymethylbilane => Water + Uroporphyrinogen III in the cytosol. Uroporphyrinogen-Iii Synthase (EC 4.2.1.75), encoded by 864566.3.peg.256.
- 4 proton + Uroporphyrinogen III => 4 carbon dioxide + Coproporphyrinogen III in the cytosol. Uroporphyrinogen Decarboxylase (Uroporphyrinogen Iii) (EC 4.1.1.37), encoded by 864566.3.peg.82.
- Coproporphyrinogen III + 2 proton + O2 => 2 carbon dioxide + 2 Water + Protoporphyrinogen IX in the cytosol. Coproporphyrinogen Oxidase (O2 Required) (EC 1.3.3.3), encoded by 864566.3.peg.43.
- UroporphyrinogenI + 4 proton => 4 carbon dioxide + Coproporphyrinogen I in the cytosol. uroporphyrinogen decarboxylase (uroporphyrinogen I), encoded by 864566.3.peg.82.